One subsystem of Lactobacillus plantarum strain RI-123 (Tjmoutinho/Lactobacillus), a genome-scale metabolic model of Lactiplantibacillus plantarum: 13 reactions and 18 genes.
The model file names no subsystems; reactions are grouped by the subsystem or pathway that their identifiers have in BiGG, VMH, KEGG or MetaCyc, so a group may be only a fragment of its pathway.

1. Xylitol:NAD+ 2-oxidoreductase (D-xylulose-forming), EC 1.1.1.9
   NAD + Xylitol ⇌ NADH + H+ + D-Lyxulose  (cytosol)
   Genes: 1590_._368_._peg_._2667

2. D-xylose aldose-ketose-isomerase, EC 5.3.1.5
   Xylose ⇌ D-Lyxulose  (cytosol)
   Genes: 1590_._368_._peg_._2800

3. ATP:D-ribulose 5-phosphotransferase, EC 2.7.1.16, 2.7.1.47
   ATP + D-Ribulose ⇌ ADP + H+ + D-Ribulose5-phosphate  (cytosol)
   Genes: 1590_._368_._peg_._1628 or 1590_._368_._peg_._2847

4. UTP:alpha-D-glucose-1-phosphate uridylyltransferase, EC 2.7.7.9
   UTP + Glucose-1-phosphate ⇌ PPi + UDP-glucose  (cytosol)
   Genes: 1590_._368_._peg_._71

5. rxn05122, EC 3.2.1.67
   H2O + Digalacturonate ⇌ 2 D-Galacturonate  (cytosol)
   Genes: 1590_._368_._peg_._763

6. 2-Dehydro-3-deoxy-D-gluconate:NAD+ 5-oxidoreductase, EC 1.1.1.125, 1.1.1.127
   NAD + 2-keto-3-deoxygluconate ⇌ NADH + H+ + 2,5-Diketo-3-deoxy-D-gluconate  (cytosol)
   Genes: 1590_._368_._peg_._2514 or 1590_._368_._peg_._2514

7. ATP:L-xylulose 1-phosphotransferase, EC 2.7.1.5
   ATP + L-Lyxulose ⇌ ADP + H+ + L-Xylulose 1-phosphate  (cytosol)
   Genes: 1590_._368_._peg_._1594

8. L-xylulose 1-phosphate glycolaldehyde-lyase (glycerone-phosphate-forming), EC 4.1.2.19
   L-Xylulose 1-phosphate ⇌ Glycerone-phosphate + Glycolaldehyde  (cytosol)
   Genes: 1590_._368_._peg_._1634 or 1590_._368_._peg_._734

9. L-Arabitol:NADP+ 1-oxidoreductase, EC 1.1.1.21
   NADP + L-Lyxitol ⇌ NADPH + H+ + L-Arabinose  (cytosol)
   Genes: 1590_._368_._peg_._1902 or 1590_._368_._peg_._2870 or 1590_._368_._peg_._944

10. L-Arabinose aldose-ketose-isomerase, EC 5.3.1.4
   L-Arabinose ⇌ L-Ribulose  (cytosol)
   Genes: 1590_._368_._peg_._1630 or 1590_._368_._peg_._2279

11. ATP:L-ribulose 5-phosphotransferase, EC 2.7.1.16
   ATP + L-Ribulose ⇌ ADP + H+ + L-ribulose-5-phosphate  (cytosol)
   Genes: 1590_._368_._peg_._1628

12. L-ribulose-5-phosphate 4-epimerase, EC 5.1.3.4
   L-ribulose-5-phosphate ⇌ D-Xylulose5-phosphate  (cytosol)
   Genes: 1590_._368_._peg_._1629

13. L-ribulose-5-phosphate 3-epimerase, EC 5.-.-.-, 5.1.3.1, 5.1.3.22
   L-ribulose-5-phosphate ⇌ L-Xylulose 5-phosphate  (cytosol)
   Genes: 1590_._368_._peg_._139 or 1590_._368_._peg_._2502

Subsystem: Pentose and glucuronate interconversions